Dioxin degradation in Alcanivorax dieselolei (strain DSM 16502 / CGMCC 1.3690 / B-5)
Subsystem of Path2Models BMID000000142444, a genome-scale metabolic model of Alcanivorax dieselolei (strain DSM 16502 / CGMCC 1.3690 / B-5). It holds 1 reaction and 2 genes.
The model assigns no subsystems; reactions are grouped by the KEGG pathway of their KEGG reaction, so a group may be only a fragment of its pathway. Arrows are two-way because the pipeline did not curate directions.

1. R03966, EC 5.3.2.-, 5.3.2.6
   (3E)-2-oxohex-3-enedioate <=> (3E)-2-oxohex-3-enedioate  (intracellular)
   Genes: B5T_01604 or B5T_02782

Genes: B5T_01604, B5T_02782